Glycoprotein Metabolism in an organism or community that the file does not name
Subsystem of iEcun (maureencarey/paradigm), a genome-scale metabolic model of an organism or community that the file does not name. It holds 3 reactions.
The model file names no subsystems; reactions are grouped by the subsystem or pathway that their identifiers have in BiGG, VMH, KEGG or MetaCyc, so a group may be only a fragment of its pathway.

- Dolichyl phosphate D mannose => Dolichol phosphate C15H27O4P + H+ + Mannan in the cytoplasm. Dolichyl phosphate mannose  protein mannosyltransferase  endoplasmic reticular, no gene assigned.
- GDP-D-mannose + alpha D mannosyl 2 beta D mannosyl diacetylchitobiosyldiphosphodolichol => GDP + H+ + alpha D mannosyl 3 beta D mannosyl diacetylchitodiphosphodolichol in the cytoplasm. Glycolipid 1 2 alpha D mannosyltransferase  Golgi apparatus (EC 2.4.1.131), no gene assigned.
- GDP-D-mannose + alpha D mannosyl 3 beta D mannosyl diacetylchitodiphosphodolichol => GDP + H+ + alpha D Mannosyl 4 beta D mannosyl diacetylchitobiosyldiphosphodolichol in the cytoplasm. Glycolipid 1 2 alpha D mannosyltransferase  Golgi apparatus (EC 2.4.1.131), no gene assigned.